One subsystem of lane122s000600_bin.6.p (franciscozorrilla/soil_auxo), a genome-scale metabolic model of an organism or community that the file does not name: 5 reactions and 1 gene.
The model file names no subsystems; reactions are grouped by the subsystem or pathway that their identifiers have in BiGG, VMH, KEGG or MetaCyc, so a group may be only a fragment of its pathway.

1. LL-diaminopimelate aminotransferase, EC 2.6.1.83
   LL-2,6-Diaminoheptanedioate + 2-Oxoglutarate → L-Glutamate + H2O + H+ + 2,3,4,5-Tetrahydrodipicolinate  (cytosol)

2. Ornithine transacetylase, EC 2.3.1.35
   N2-Acetyl-L-ornithine + L-Glutamate ⇌ N-Acetyl-L-glutamate + Ornithine  (cytosol)

3. Pyridoxal-5-phosphate synthase
   Glyceraldehyde 3-phosphate + L-Glutamine + Alpha-D-Ribose 5-phosphate → L-Glutamate + 3 H2O + H+ + Phosphate + Pyridoxal 5'-phosphate  (cytosol)
   Genes: NODE_122_length_2903_cov_1_744515_1

4. 3-dehydroquinate synthase
   2-Dehydro-3-deoxy-D-arabino-heptonate 7-phosphate → 3-Dehydroquinate + Phosphate  (cytosol)

5. Phenylpyruvate oxidation chemical
   O2 + Phenylpyruvate → Benzaldehyde + H+ + Oxalate  (cytosol)

Subsystem: Amino Acid Metabolism